One subsystem of 1262830.0 (lanl/friendlyNets), a genome-scale metabolic model of Clostridium sp. CAG:632: 14 reactions and 9 genes.
The model file names no subsystems; reactions are grouped by the subsystem or pathway that their identifiers have in BiGG, VMH, KEGG or MetaCyc, so a group may be only a fragment of its pathway.

reaction | equation | compartment | EC | gene rule | PMID
L-aspartate-4-semialdehyde hydro-lyase [adding pyruvate and cyclizing; (2S,4S)-4-hydroxy-2,3,4,5-tetrahydrodipicolinate-forming] | Pyruvate + L-Aspartate4-semialdehyde <-> (2S,4S)-4-Hydroxy-2,3,4,5-tetrahydrodipicolinate + H2O + H+ | cytosol | 4.3.3.7 | CCY59463.1 | -
2,3,4,5-tetrahydrodipicolinate:NADP+ 4-oxidoreductase | H2O + NADP + tetrahydrodipicolinate <-> NADPH + H+ + (2S,4S)-4-Hydroxy-2,3,4,5-tetrahydrodipicolinate | cytosol | - | CCY59462.1 | -
2,3,4,5-tetrahydrodipicolinate:NAD+ 4-oxidoreductase | H2O + NAD + tetrahydrodipicolinate <-> NADH + H+ + (2S,4S)-4-Hydroxy-2,3,4,5-tetrahydrodipicolinate | cytosol | 1.17.1.8 | CCY59462.1 | -
LL-2,6-Diaminoheptanedioate 2-epimerase | LL-2,6-Diaminopimelate <-> meso-2,6-Diaminopimelate | cytosol | 5.1.1.7 | CCY59117.1 | -
UDP-N-acetylmuramoyl-L-alanyl-D-glutamate:(L)-meso-2,6-diaminoheptanedioate gamma-ligase (ADP-forming) | UDP-N-acetylmuramoyl-L-alanyl-D-glutamate + ATP + meso-2,6-Diaminopimelate -> ADP + Phosphate + H+ + UDP-N-acetylmuramoyl-L-alanyl-D-gamma-glutamyl-meso-2-6-diaminopimelate | cytosol | 6.3.2.13 | CCY57611.1 | -
UDP-N-acetylmuramoyl-L-alanyl-D-glutamyl-meso-2,6-diaminoheptanedioate:D-alanyl-D-alanine ligase(ADP-forming) | ATP + Ala-Ala + UDP-N-acetylmuramoyl-L-alanyl-D-gamma-glutamyl-meso-2-6-diaminopimelate -> ADP + Phosphate + H+ + UDP-N-acetylmuramoyl-L-alanyl-D-glutamyl-6-carboxy-L-lysyl-D-alanyl- D-alanine | cytosol | 6.3.2.10, 6.3.2.15 | CCY59448.1 | -
meso-2,6-diaminoheptanedioate:NADP+ oxidoreductase (deaminating) | H2O + NADP + meso-2,6-Diaminopimelate <-> L-2-Amino-6-oxopimelate + NADPH + NH3 + H+ | cytosol | 1.4.1.16 | CCY57780.1 | -
rxn03012 | L-2-Amino-6-oxopimelate -> H2O + H+ + tetrahydrodipicolinate | cytosol | 3.5.99.- | - | -
2,3,4,5-Tetrahydrodipicolinate:NADP+ oxidoreductase | NADP + tetrahydrodipicolinate <-> NADPH + H+ + Dihydrodipicolinate | cytosol | 1.3.1.26 | CCY59462.1 | -
Acetyl-CoA:L-2,3,4,5-tetrahydrodipicolinate N2-acetyltransferase | H2O + Acetyl-CoA + tetrahydrodipicolinate -> CoA + L-2-Acetamido-6-oxopimelate | cytosol | 2.3.1.89 | - | -
Acetyl-L,L-diaminopimelate aminotransferase | L-2-Acetamido-6-oxopimelate + L-Glutamate -> N-acetyl-LL-2,6-diaminopimelate + 2-Oxoglutarate | cytosol | 2.6.1.- | - | -
LL-2,6-diaminoheptanedioate:2-oxoglutarate aminotransferase | 2-Oxoglutarate + LL-2,6-Diaminopimelate -> tetrahydrodipicolinate + H2O + L-Glutamate + H+ | cytosol | 2.6.1.83 | CCY59116.1 | -
N6-Acetyl-LL-2,6-diaminoheptanedioate amidohydrolase | H2O + N-acetyl-LL-2,6-diaminopimelate -> Acetate + LL-2,6-Diaminopimelate | cytosol | 3.5.1.47 | - | -
meso-2,6-diaminoheptanedioate carboxy-lyase (L-lysine-forming) | H+ + meso-2,6-Diaminopimelate -> CO2 + L-Lysine | cytosol | 4.1.1.20 | CCY57726.1 or CCY58250.1 | -

Genes: CCY59117.1, CCY57611.1, CCY57780.1, CCY57726.1, CCY58250.1, CCY59116.1, CCY59448.1, CCY59462.1, CCY59463.1

Subsystem: Lysine biosynthesis